Cardiolipin Biosynthesis CL(18:1(11Z)/18:0/22:5(4Z,7Z,10Z,13Z,16Z)/18:1(11Z)) (SMP0070422, PW071438)

Organism: Mus musculus
Category: Metabolite Pathway / Metabolic
Propagated by homology from SMP0028526

Description:
Cardiolipin (CL) is an important component of the inner mitochondrial membrane where it constitutes about 20% of the total lipid composition. It is essential for the optimal function of numerous enzymes that are involved in mitochondrial energy metabolism (Wikipedia). Cardiolipin biosynthesis occurs mainly in the mitochondria, but there also exists an alternative synthesis route for CDP-diacylglycerol that takes place in the endoplasmic reticulum. This second route may supplement this pathway. All membrane-localized enzymes are coloured dark green in the image. First, dihydroxyacetone phosphate (or glycerone phosphate) from glycolysis is used by the cytosolic enzyme glycerol-3-phosphate dehydrogenase [NAD(+)] to synthesize sn-glycerol 3-phosphate. Second, the mitochondrial outer membrane enzyme glycerol-3-phosphate acyltransferase esterifies an acyl-group to the sn-1 position of sn-glycerol 3-phosphate to form 1-acyl-sn-glycerol 3-phosphate (lysophosphatidic acid or LPA). Third, the enzyme 1-acyl-sn-glycerol-3-phosphate acyltransferase converts LPA into phosphatidic acid (PA or 1,2-diacyl-sn-glycerol 3-phosphate) by esterifying an acyl-group to the sn-2 position of the glycerol backbone. PA is then transferred to the inner mitochondrial membrane to continue cardiolipin synthesis. Fourth, magnesium-dependent phosphatidate cytidylyltransferase catalyzes the conversion of PA into CDP-diacylglycerol. Fifth, CDP-diacylglycerol--glycerol-3-phosphate 3-phosphatidyltransferase synthesizes phosphatidylglycerophosphate (PGP). Sixth, phosphatidylglycerophosphatase and protein-tyrosine phosphatase dephosphorylates PGP to form phosphatidylglycerol (PG). Last, cardiolipin synthase catalyzes the synthesis of cardiolipin by transferring a phosphatidyl group from a second CDP-diacylglycerol to PG. It requires a divalent metal cation cofactor.

Proteins:
Glycerol-3-phosphate acyltransferase 1, mitochondrial (Gpam, Q61586); Phosphatidylglycerophosphatase and protein-tyrosine phosphatase 1 (Ptpmt1, Q66GT5); CDP-diacylglycerol--glycerol-3-phosphate 3-phosphatidyltransferase, mitochondrial (Pgs1, Q8BHF7); Phosphatidate cytidylyltransferase 2 (Cds2, Q99L43); 1-acyl-sn-glycerol-3-phosphate acyltransferase epsilon (Agpat5, Q9D1E8); Cardiolipin synthase (CMP-forming) (Crls1, Q80ZM8); Glycerol-3-phosphate dehydrogenase [NAD(+)], cytoplasmic (Gpd1, P13707)

Metabolites:
CDP-DG(18:1(11Z)/18:0); CDP-DG(22:5(4Z,7Z,10Z,13Z,16Z)/18:1(11Z)); CL(18:1(11Z)/18:0/22:5(4Z,7Z,10Z,13Z,16Z)/18:1(11Z)); Coenzyme A; Cytidine monophosphate; Cytidine triphosphate; Dihydroxyacetone phosphate; Glycerol 3-phosphate; Hydrogen Ion; LPA(18:1(11Z)/0:0); NAD; NADH; PA(18:1(11Z)/18:0); PG(18:1(11Z)/18:0); PGP(18:1(11Z)/18:0); Phosphate; Pyrophosphate; Stearoyl-CoA; Water; cis-Vaccenoyl-CoA

Steps:
1. NADH + Dihydroxyacetone phosphate + Hydrogen Ion => NAD + Glycerol 3-phosphate; enzyme: Glycerol-3-phosphate dehydrogenase [NAD(+)], cytoplasmic (Gpd1)
2. Glycerol 3-phosphate + cis-Vaccenoyl-CoA => Coenzyme A + LPA(18:1(11Z)/0:0); enzyme: Glycerol-3-phosphate acyltransferase 1, mitochondrial (Gpam)
3. Stearoyl-CoA + LPA(18:1(11Z)/0:0) => Coenzyme A + PA(18:1(11Z)/18:0); enzyme: 1-acyl-sn-glycerol-3-phosphate acyltransferase epsilon (Agpat5)
4. Transport: PA(18:1(11Z)/18:0) [Mitochondrial Outer Membrane] => PA(18:1(11Z)/18:0) [Mitochondrial Inner Membrane]
5. Cytidine triphosphate + PA(18:1(11Z)/18:0) => CDP-DG(18:1(11Z)/18:0) + Pyrophosphate; enzyme: Phosphatidate cytidylyltransferase 2 (Cds2); EC 2.7.7.41
6. CDP-DG(18:1(11Z)/18:0) + Glycerol 3-phosphate => Cytidine monophosphate + PGP(18:1(11Z)/18:0); enzyme: CDP-diacylglycerol--glycerol-3-phosphate 3-phosphatidyltransferase, mitochondrial (Pgs1); EC 2.7.8.5
7. Water + PGP(18:1(11Z)/18:0) => Phosphate + PG(18:1(11Z)/18:0); enzyme: Phosphatidylglycerophosphatase and protein-tyrosine phosphatase 1 (Ptpmt1)
8. CDP-DG(22:5(4Z,7Z,10Z,13Z,16Z)/18:1(11Z)) + PG(18:1(11Z)/18:0) => Cytidine monophosphate + CL(18:1(11Z)/18:0/22:5(4Z,7Z,10Z,13Z,16Z)/18:1(11Z)); enzyme: Cardiolipin synthase (CMP-forming) (Crls1)

Linked pathways:
Glycolysis via Dihydroxyacetone phosphate

References:
PMID 22409430